AGORA2 Streptococcus agalactiae BSU174: Pentose and glucuronate interconversions
Organism: Streptococcus agalactiae BSU174
15 reactions and 20 genes.

1. D-Arabinonate hydro-lyase (ABNTHL)
   D-Arabinonate <-> 2-Dehydro-3-deoxy-D-xylonate + H2O  (cytosol)
   Genes: WP_001270884.1

2. L-arabinitol:NADP oxidoreductase (ABTOXy), EC 1.1.1.21
   L-arabinitol + NADP+ <-> L-arabinose + H+ + NADPH  (cytosol)
   Genes: SAG0107_RS115095

3. L-arabinose isomerase (ARAI), EC 5.3.1.4
   L-arabinose <-> L-Ribulose  (cytosol)
   Genes: WP_001294263.1 or SAG0107_RS113080 or SAG0107_RS112910

4. ATP:D-galacturonate 1-phosphotransferase (GLRNTPT)
   ATP + D-Galacturonate <-> ADP + D-Galacturonate 1-phosphate  (cytosol)
   Genes: udk [WP_001227823.1]

5. glucuronate isomerase (D-glucuronate) (GUI1), EC 5.3.1.12
   D-glucuronate <-> D-Fructuronate  (cytosol)
   Genes: WP_000143784.1 or SAG0107_RS111840

6. Mannonate oxidoreductase (MANAO), EC 1.1.1.57
   D-Mannonate + NAD+ <-> D-Fructuronate + H+ + NADH  (cytosol)
   Genes: SAG0107_RS111830

7. glucuronate isomerase (D-galacturonate) (GUI2), EC 5.3.1.12
   D-Galacturonate <-> D-Tagaturonate  (cytosol)
   Genes: SAG0107_RS111840 or WP_000143784.1

8. D-mannonate hydrolyase (MNNH), EC 4.2.1.8
   D-Mannonate -> 2-Dehydro-3-deoxy-D-gluconate + H2O  (cytosol)
   Genes: SAG0107_RS111835 or WP_000426050.1

9. 2-dehydro-3-deoxygluconokinase (DDGLK), EC 2.7.1.178, 2.7.1.45
   2-Dehydro-3-deoxy-D-gluconate + ATP -> 2-Dehydro-3-deoxy-D-gluconate 6-phosphate + ADP + H+  (cytosol)
   Genes: SAG0107_RS111860 or SAG0107_RS111175

10. L-ribulose-5-phosphate 3-epimerase (RB5PE), EC 5.1.3.22, 5.-.-.-
   L-Ribulose 5-phosphate <-> L-Xylulose 5-phosphate  (cytosol)
   Genes: 1105234.3.1429_38.peg

11. L-ribulose-phosphate 4-epimerase (RBP4E), EC 5.1.3.4
   L-Ribulose 5-phosphate <-> D-xylulose 5-phosphate(2-)  (cytosol)
   Genes: SAG0107_RS113715 or WP_001129979.1

12. Rhamnulose-1-phosphate aldolase (xylulose-1-phosphate) (RMPA2), EC 4.1.2.19
   L-Xylulose 1-phosphate -> Dihydroxyacetone phosphate + glycolaldehyde  (cytosol)
   Genes: SAG0107_RS113660

13. UDP galactose:undecaprenyl-phosphate galactose phosphotransferase (UCPGPT)
   Undecaprenyl phosphate + UDP-D-galactose(2-) <-> alpha-D-Galactosyl-diphosphoundecaprenol + UMP  (cytosol)
   Genes: SAG0107_RS114480

14. UDP-glucose 4,6-hydro-lyase (UDP-4-dehydro-6-deoxy-D-glucose-forming) (UDPG46HL)
   UDPglucose <-> H2O + UDP-4-dehydro-6-deoxy-D-glucose  (cytosol)
   Genes: WP_000426050.1 or SAG0107_RS111835

15. xylose isomerase (XYLI1), EC 5.3.1.5
   aldehydo-D-xylose <-> D-xylulose  (cytosol)
   Genes: SAG0107_RS116605 or QOR44_RS02235 [WP_000148892.1]